A KEGG organism pathway
Organism: Bacteroides zoogleoformans (Prokaryotes > Bacteria > Bacteroidota > Bacteroides)
The steps and any description are KEGG's general ones. This genome's genes are matched to them by orthology.

## Reaction sequence 1
Step 1: beta-D-Glucose 6-phosphate <=> D-Glucono-1,5-lactone 6-phosphate. beta-D-Glucose 6-phosphate + NADP+ <=> D-Glucono-1,5-lactone 6-phosphate + NADPH + H+ (R02736, EC 1.1.1.363, 1.1.1.49). Catalysed by glucose-6-phosphate 1-dehydrogenase: zwf (C4H11_03815). Alternatively: beta-D-Glucose 6-phosphate + NAD+ <=> D-Glucono-1,5-lactone 6-phosphate + NADH + H+ (R10907, EC 1.1.1.363). Catalysed by glucose-6-phosphate 1-dehydrogenase: zwf.
Step 2: D-Glucono-1,5-lactone 6-phosphate <=> 6-Phospho-D-gluconate. D-Glucono-1,5-lactone 6-phosphate + H2O <=> 6-Phospho-D-gluconate (R02035, EC 3.1.1.31). Catalysed by 6-phosphogluconolactonase: pgl (C4H11_03810); 6-phosphogluconolactonase: C4H11_11845.
Step 3: 6-Phospho-D-gluconate <=> D-Ribulose 5-phosphate. 6-Phospho-D-gluconate + NADP+ <=> D-Ribulose 5-phosphate + CO2 + NADPH + H+ (R01528, EC 1.1.1.44). Catalysed by 6-phosphogluconate dehydrogenase: C4H11_03820. Alternatively: 6-Phospho-D-gluconate + NAD+ <=> D-Ribulose 5-phosphate + CO2 + NADH + H+ (R10221, EC 1.1.1.343). Catalysed by 6-phosphogluconate dehydrogenase: C4H11_03820.
Step 4: D-Ribulose 5-phosphate <=> D-Xylulose 5-phosphate (R01529, EC 5.1.3.1). Catalysed by ribulose-phosphate 3-epimerase: rpe (C4H11_10175).
Step 5: From the product of step 3: D-Ribulose 5-phosphate <=> D-Ribose 5-phosphate. D-Ribose 5-phosphate <=> D-Ribulose 5-phosphate (R01056, EC 5.3.1.6). Catalysed by ribose 5-phosphate isomerase B: rpiB (C4H11_02850).
Step 6: D-Ribose 5-phosphate + D-Xylulose 5-phosphate <=> Sedoheptulose 7-phosphate + D-Glyceraldehyde 3-phosphate. Sedoheptulose 7-phosphate + D-Glyceraldehyde 3-phosphate <=> D-Ribose 5-phosphate + D-Xylulose 5-phosphate (R01641, EC 2.2.1.1). Catalysed by transketolase: C4H11_02845.
Step 7: Sedoheptulose 7-phosphate + D-Glyceraldehyde 3-phosphate <=> D-Erythrose 4-phosphate + D-Fructose 6-phosphate (R08575, EC 2.2.1.2). Catalysed by transaldolase: fsa (C4H11_00600).
Step 8: D-Erythrose 4-phosphate + D-Xylulose 5-phosphate <=> D-Fructose 6-phosphate + D-Glyceraldehyde 3-phosphate. D-Fructose 6-phosphate + D-Glyceraldehyde 3-phosphate <=> D-Erythrose 4-phosphate + D-Xylulose 5-phosphate (R01067, EC 2.2.1.1). Catalysed by transketolase: C4H11_02845.
Step 9: D-Fructose 6-phosphate <=> alpha-D-Glucose 6-phosphate. alpha-D-Glucose 6-phosphate <=> D-Fructose 6-phosphate (R13199, EC 5.3.1.9). Catalysed by glucose-6-phosphate isomerase: C4H11_11500.
Step 10: alpha-D-Glucose 6-phosphate <=> beta-D-Glucose 6-phosphate (R02739, EC 5.3.1.9). Catalysed by glucose-6-phosphate isomerase: C4H11_11500.

## Reaction sequence 2
Step 1: D-Galacturonate <=> D-Tagaturonate (R01983, EC 5.3.1.12). Catalysed by glucuronate isomerase: C4H11_01415.
Step 2: D-Tagaturonate <=> D-Altronate. D-Altronate + NAD+ <=> D-Tagaturonate + NADH + H+ (R02555, EC 1.1.1.58). Catalysed by tagaturonate reductase: C4H11_01425.
Step 3: D-Altronate <=> 2-Dehydro-3-deoxy-D-gluconate. D-Altronate <=> 2-Dehydro-3-deoxy-D-gluconate + H2O (R01540, EC 4.2.1.7). Catalysed by altronate hydrolase: C4H11_03315.
Step 4: 2-Dehydro-3-deoxy-D-gluconate <=> 2-Dehydro-3-deoxy-6-phospho-D-gluconate. ATP + 2-Dehydro-3-deoxy-D-gluconate <=> ADP + 2-Dehydro-3-deoxy-6-phospho-D-gluconate (R01541, EC 2.7.1.45). Catalysed by 2-dehydro-3-deoxygluconokinase: C4H11_03015.
Step 5: 2-Dehydro-3-deoxy-6-phospho-D-gluconate <=> Pyruvate + D-Glyceraldehyde 3-phosphate. 2-Dehydro-3-deoxy-6-phospho-D-gluconate <=> D-Glyceraldehyde 3-phosphate + Pyruvate (R05605, EC 4.1.2.14). Catalysed by 2-dehydro-3-deoxyphosphogluconate aldolase / (4S)-4-hydroxy-2-oxoglutarate aldolase: C4H11_03010.

## Reaction sequence 3
Step 1: Acetyl-CoA <=> Acetyl phosphate. Acetyl-CoA + Orthophosphate <=> CoA + Acetyl phosphate (R00230, EC 2.3.1.8). Catalysed by phosphate acetyltransferase: pta (C4H11_09460).
Step 2: Acetyl phosphate <=> Acetate. ATP + Acetate <=> ADP + Acetyl phosphate (R00315, EC 2.7.2.1). Catalysed by acetate kinase: C4H11_09455.

## Reaction sequence 4
Step 1: (S)-Malate <=> Pyruvate + CO2. (S)-Malate + NADP+ <=> Pyruvate + CO2 + NADPH + H+ (R00216, EC 1.1.1.40). Catalysed by malate dehydrogenase (oxaloacetate-decarboxylating)(NADP+): C4H11_00460.
Step 2: Pyruvate <=> Phosphoenolpyruvate. ATP + Pyruvate + Orthophosphate <=> AMP + Phosphoenolpyruvate + Diphosphate (R00206, EC 2.7.9.1). Catalysed by pyruvate, orthophosphate dikinase: C4H11_02615.

## Reaction sequence 5 (genes listed for only part of it)
Step 1: CO2 + D-Ribulose 1,5-bisphosphate <=> 3-Phospho-D-glycerate. Reaction R00024. No gene is listed for this step.
Step 2: 3-Phospho-D-glycerate <=> 3-Phospho-D-glyceroyl phosphate. ATP + 3-Phospho-D-glycerate <=> ADP + 3-Phospho-D-glyceroyl phosphate (R01512, EC 2.7.2.3). Catalysed by phosphoglycerate kinase: pgk (C4H11_00110).
Step 3: 3-Phospho-D-glyceroyl phosphate <=> D-Glyceraldehyde 3-phosphate. D-Glyceraldehyde 3-phosphate + Orthophosphate + NAD+ <=> 3-Phospho-D-glyceroyl phosphate + NADH + H+ (R01061, EC 1.2.1.12). Catalysed by glyceraldehyde 3-phosphate dehydrogenase (phosphorylating): gap (C4H11_05735).
Step 4: D-Glyceraldehyde 3-phosphate <=> Glycerone phosphate (R01015, EC 5.3.1.1). Catalysed by triosephosphate isomerase (TIM): C4H11_12680.
Step 5: D-Glyceraldehyde 3-phosphate + Glycerone phosphate <=> D-Fructose 1,6-bisphosphate. D-Fructose 1,6-bisphosphate <=> Glycerone phosphate + D-Glyceraldehyde 3-phosphate (R01068, EC 4.1.2.13). Catalysed by fructose-bisphosphate aldolase, class II: fba (C4H11_04585).
Step 6: D-Fructose 1,6-bisphosphate <=> D-Fructose 6-phosphate. Reaction R00762. No gene is listed for this step.
Step 7: D-Fructose 6-phosphate + D-Glyceraldehyde 3-phosphate <=> D-Erythrose 4-phosphate + D-Xylulose 5-phosphate. Reaction R01067 (C4H11_02845), as in step 8 of reaction sequence 1.
Step 8: D-Erythrose 4-phosphate + Glycerone phosphate <=> Sedoheptulose 1,7-bisphosphate. Sedoheptulose 1,7-bisphosphate <=> Glycerone phosphate + D-Erythrose 4-phosphate (R01829, EC 4.1.2.13). Catalysed by fructose-bisphosphate aldolase, class II: fba.
Step 9: From the product of step 7: D-Erythrose 4-phosphate + D-Fructose 6-phosphate <=> Sedoheptulose 7-phosphate + D-Glyceraldehyde 3-phosphate. Reaction R08575 (fsa), as in step 7 of reaction sequence 1.
Step 10: From the product of step 8: Sedoheptulose 1,7-bisphosphate <=> Sedoheptulose 7-phosphate. Reaction R01845. No gene is listed for this step.
Step 11: Sedoheptulose 7-phosphate + D-Glyceraldehyde 3-phosphate <=> D-Ribose 5-phosphate + D-Xylulose 5-phosphate. Reaction R01641 (C4H11_02845), as in step 6 of reaction sequence 1.
Step 12: D-Ribose 5-phosphate <=> D-Ribulose 5-phosphate. Reaction R01056 (rpiB), as in step 5 of reaction sequence 1.
Step 13: From the product of step 11: D-Xylulose 5-phosphate <=> D-Ribulose 5-phosphate. Reaction R01529 (rpe), as in step 4 of reaction sequence 1.
Step 14: D-Ribulose 5-phosphate <=> D-Ribulose 1,5-bisphosphate. Reaction R01523. No gene is listed for this step.

## Reaction sequence 6 (genes listed for only part of it)
Step 1: Acetyl-CoA <=> Pyruvate. 2 Reduced ferredoxin + Acetyl-CoA + CO2 + 2 H+ <=> 2 Oxidized ferredoxin + Pyruvate + CoA (R01196, EC 1.2.7.1, 1.2.7.11). Catalysed by 2-oxoglutarate/2-oxoacid ferredoxin oxidoreductase subunit alpha: C4H11_09685, C4H11_11165; 2-oxoglutarate/2-oxoacid ferredoxin oxidoreductase subunit beta: C4H11_09690, C4H11_11155; pyruvate-ferredoxin/flavodoxin oxidoreductase: nifJ (C4H11_05030). Alternatively: Pyruvate + CoA + Oxidized flavodoxin <=> Acetyl-CoA + CO2 + Reduced flavodoxin (R10866, EC 1.2.8.1). Catalysed by pyruvate-ferredoxin/flavodoxin oxidoreductase: nifJ.
Step 2: Pyruvate <=> Phosphoenolpyruvate. Reaction R00206 (C4H11_02615), as in step 2 of reaction sequence 4.
Step 3: Phosphoenolpyruvate <=> Oxaloacetate. Reaction R00345. No gene is listed for this step.
Alternative to steps 2-3: Pyruvate <=> Oxaloacetate. ATP + Pyruvate + HCO3- <=> ADP + Orthophosphate + Oxaloacetate (R00344, EC 6.4.1.1). Catalysed by pyruvate carboxylase subunit B: C4H11_03660.
Step 4: Oxaloacetate <=> (S)-Malate. (S)-Malate + NAD+ <=> Oxaloacetate + NADH + H+ (R00342, EC 1.1.1.37). Catalysed by malate dehydrogenase: mdh (C4H11_12545).
Step 5: (S)-Malate <=> Fumarate. (S)-Malate <=> Fumarate + H2O (R01082, EC 4.2.1.2). Catalysed by fumarate hydratase, class I: C4H11_09935.
Step 6: Fumarate <=> Succinate. Quinone + Succinate <=> Hydroquinone + Fumarate (R02164, EC 1.3.5.1). Catalysed by succinate dehydrogenase flavoprotein subunit: C4H11_08110; succinate dehydrogenase iron-sulfur subunit: C4H11_08115; succinate dehydrogenase cytochrome b subunit: C4H11_08105.
Step 7: Succinate <=> Succinyl-CoA. Reaction R00405. No gene is listed for this step.
Step 8: Succinyl-CoA <=> 2-Oxoglutarate. 2 Reduced ferredoxin + Succinyl-CoA + CO2 + 2 H+ <=> 2 Oxidized ferredoxin + 2-Oxoglutarate + CoA (R01197, EC 1.2.7.11, 1.2.7.3). Catalysed by 2-oxoglutarate/2-oxoacid ferredoxin oxidoreductase subunit alpha: C4H11_09685, C4H11_11165; 2-oxoglutarate/2-oxoacid ferredoxin oxidoreductase subunit beta: C4H11_09690, C4H11_11155; 2-oxoglutarate ferredoxin oxidoreductase subunit delta: C4H11_11170; 2-oxoglutarate ferredoxin oxidoreductase subunit gamma: C4H11_11150.
Step 9: 2-Oxoglutarate <=> Isocitrate. Reaction R00267. No gene is listed for this step.
Step 10: Isocitrate <=> cis-Aconitate. Reaction R01900. No gene is listed for this step.
Step 11: cis-Aconitate <=> Citrate. Reaction R01325. No gene is listed for this step.
Step 12: Citrate <=> (3S)-Citryl-CoA. Reaction R01322. No gene is listed for this step.
Step 13: (3S)-Citryl-CoA <=> Oxaloacetate + Acetyl-CoA. Reaction R00354. No gene is listed for this step.

## Further reactions
(S)-Methylmalonyl-CoA <=> (R)-Methylmalonyl-CoA. (R)-Methylmalonyl-CoA <=> (S)-Methylmalonyl-CoA (R02765, EC 5.1.99.1). Catalysed by methylmalonyl-CoA/ethylmalonyl-CoA epimerase: mce (C4H11_14065).
(R)-Methylmalonyl-CoA <=> Succinyl-CoA (R00833, EC 5.4.99.2). Catalysed by methylmalonyl-CoA mutase: C4H11_04320, mutA (C4H11_04325).
(2S)-Ethylmalonyl-CoA <=> (2R)-Ethylmalonyl-CoA (R09979, EC 5.1.99.1). Catalysed by methylmalonyl-CoA/ethylmalonyl-CoA epimerase: mce.
2-Oxoglutarate <=> L-Glutamate. L-Glutamate + NADP+ + H2O <=> 2-Oxoglutarate + Ammonia + NADPH + H+ (R00248, EC 1.4.1.13, 1.4.1.4). Catalysed by glutamate dehydrogenase (NADP+): C4H11_00305, C4H11_00450; glutamate synthase (NADPH) small chain: gltA (C4H11_05660).
Glycine <=> L-Serine. 5,10-Methylenetetrahydrofolate + Glycine + H2O <=> Tetrahydrofolate + L-Serine (R00945, EC 2.1.2.1). Catalysed by glycine hydroxymethyltransferase: glyA (C4H11_00700).
Hydroxypyruvate <=> D-Glycerate. D-Glycerate + NAD+ <=> Hydroxypyruvate + NADH + H+ (R01388, EC 1.1.1.29). Catalysed by glycerate dehydrogenase: C4H11_03715.
D-Glycerate <=> 2-Phospho-D-glycerate. D-Glycerate + ATP <=> 2-Phospho-D-glycerate + ADP (R08572, EC 2.7.1.165). Catalysed by glycerate 2-kinase: C4H11_01050.
2-Phospho-D-glycerate <=> Phosphoenolpyruvate. 2-Phospho-D-glycerate <=> Phosphoenolpyruvate + H2O (R00658, EC 4.2.1.11). Catalysed by enolase 1/2/3: C4H11_12570.
Phenylacetic acid <=> Phenylacetyl-CoA. ATP + Phenylacetic acid + CoA <=> AMP + Diphosphate + Phenylacetyl-CoA (R02539, EC 6.2.1.30). Catalysed by phenylacetate-CoA ligase: C4H11_01585.
Acetate <=> Acetyl-CoA. ATP + Acetate + CoA <=> AMP + Diphosphate + Acetyl-CoA (R00235, EC 6.2.1.1). Catalysed by acetyl-CoA synthetase: C4H11_07905.
10-Formyltetrahydrofolate <=> 5,10-Methenyltetrahydrofolate. 5,10-Methenyltetrahydrofolate + H2O <=> 10-Formyltetrahydrofolate + H+ (R01655, EC 3.5.4.9). Catalysed by methylenetetrahydrofolate dehydrogenase (NADP+) / methenyltetrahydrofolate cyclohydrolase: C4H11_11380.
5,10-Methenyltetrahydrofolate <=> 5,10-Methylenetetrahydrofolate. 5,10-Methylenetetrahydrofolate + NADP+ <=> 5,10-Methenyltetrahydrofolate + NADPH (R01220, EC 1.5.1.5). Catalysed by methylenetetrahydrofolate dehydrogenase (NADP+) / methenyltetrahydrofolate cyclohydrolase: C4H11_11380.
5,10-Methylenetetrahydrofolate <=> 5-Methyltetrahydrofolate. 5-Methyltetrahydrofolate + NAD+ <=> 5,10-Methylenetetrahydrofolate + NADH + H+ (R07168, EC 1.5.1.54). Catalysed by methylenetetrahydrofolate reductase (NADH): metF (C4H11_07055).
(2R)-3-Sulfolactate <=> 3-Sulfopyruvate. (2R)-3-Sulfolactate + NAD+ <=> 3-Sulfopyruvate + NADH + H+ (R07136, EC 1.1.1.37). Catalysed by malate dehydrogenase: mdh.
L-Aspartate <=> 4-Phospho-L-aspartate. ATP + L-Aspartate <=> ADP + 4-Phospho-L-aspartate (R00480, EC 2.7.2.4). Catalysed by aspartate kinase: C4H11_13260; bifunctional aspartokinase / homoserine dehydrogenase 1: C4H11_07150.
4-Phospho-L-aspartate <=> L-Aspartate 4-semialdehyde. L-Aspartate 4-semialdehyde + Orthophosphate + NADP+ <=> 4-Phospho-L-aspartate + NADPH + H+ (R02291, EC 1.2.1.11). Catalysed by aspartate-semialdehyde dehydrogenase: C4H11_07355.
L-Ribulose 5-phosphate <=> D-Xylulose 5-phosphate (R05850, EC 5.1.3.4). Catalysed by L-ribulose-5-phosphate 4-epimerase: araD (C4H11_02825).
D-Fructose 6-phosphate <=> D-Fructose 1,6-bisphosphate. ATP + D-Fructose 6-phosphate <=> ADP + D-Fructose 1,6-bisphosphate (R00756, EC 2.7.1.11). Catalysed by 6-phosphofructokinase 1: pfkA (C4H11_05445); ATP-dependent phosphofructokinase / diphosphate-dependent phosphofructokinase: C4H11_07965.
Oxaloacetate <=> Phosphoenolpyruvate. ATP + Oxaloacetate <=> ADP + Phosphoenolpyruvate + CO2 (R00341, EC 4.1.1.49). Catalysed by phosphoenolpyruvate carboxykinase (ATP): pckA (C4H11_09605).
Acetate <=> Acetyl-CoA. ATP + Acetate + CoA <=> ADP + Acetyl-CoA + Orthophosphate (R00229, EC 6.2.1.13). Catalysed by acetate---CoA ligase (ADP-forming): C4H11_07855.
Glycolate <=> Glyoxylate. Glycolate + NAD+ <=> Glyoxylate + NADH + H+ (R00717, EC 1.1.1.29). Catalysed by glycerate dehydrogenase: C4H11_03715.
Pyruvate <=> Phosphoenolpyruvate. ATP + Pyruvate <=> ADP + Phosphoenolpyruvate (R00200, EC 2.7.1.40). Catalysed by pyruvate kinase: pyk (C4H11_08190).
Pyruvate <=> Acetyl-CoA. Pyruvate + CoA + NAD+ <=> Acetyl-CoA + CO2 + NADH + H+ (R00209, EC 1.2.1.104). Catalysed by dihydrolipoyl dehydrogenase: lpdA (C4H11_09335).
Pyruvate <=> Acetyl-CoA. Acetyl-CoA + Formate <=> CoA + Pyruvate (R00212, EC 2.3.1.54). Catalysed by formate C-acetyltransferase: C4H11_00755.
L-Glutamate <=> L-Glutamine. 2 L-Glutamate + NADP+ <=> L-Glutamine + 2-Oxoglutarate + NADPH + H+ (R00114, EC 1.4.1.13). Catalysed by glutamate synthase (NADPH) small chain: gltA.
2-Oxoglutarate <=> Succinyl-CoA. 2-Oxoglutarate + CoA + NAD+ <=> Succinyl-CoA + CO2 + NADH + H+ (R08549, EC 1.2.1.105). Catalysed by dihydrolipoyl dehydrogenase: lpdA.
L-Glutamate <=> L-Glutamyl-tRNA(Glu). tRNA(Glu) + L-Glutamate + ATP <=> L-Glutamyl-tRNA(Glu) + Diphosphate + AMP (R05578, EC 6.1.1.17). Catalysed by glutamyl-tRNA synthetase: C4H11_06130.
(S)-4-Amino-5-oxopentanoate <=> 5-Aminolevulinate. 5-Aminolevulinate <=> (S)-4-Amino-5-oxopentanoate (R02272, EC 5.4.3.8). Catalysed by glutamate-1-semialdehyde 2,1-aminomutase: C4H11_04560.
Hydroxymethylbilane <=> Uroporphyrinogen III. Hydroxymethylbilane <=> Uroporphyrinogen III + H2O (R03165, EC 4.2.1.75). Catalysed by uroporphyrinogen-III synthase: C4H11_09255.
3-Phospho-D-glycerate <=> 3-Phosphonooxypyruvate. 3-Phospho-D-glycerate + NAD+ <=> 3-Phosphonooxypyruvate + NADH + H+ (R01513, EC 1.1.1.95). Catalysed by D-3-phosphoglycerate dehydrogenase / 2-oxoglutarate reductase: C4H11_01040.
D-Fructose 6-phosphate <=> D-Fructose 1,6-bisphosphate. Diphosphate + D-Fructose 6-phosphate <=> Orthophosphate + D-Fructose 1,6-bisphosphate (R00764, EC 2.7.1.90). Catalysed by diphosphate-dependent phosphofructokinase: C4H11_11080; ATP-dependent phosphofructokinase / diphosphate-dependent phosphofructokinase: C4H11_07965.
D-Ribose 5-phosphate <=> 5-Phospho-alpha-D-ribose 1-diphosphate. ATP + D-Ribose 5-phosphate <=> AMP + 5-Phospho-alpha-D-ribose 1-diphosphate (R01049, EC 2.7.6.1). Catalysed by ribose-phosphate pyrophosphokinase: C4H11_01665.
Glutaconyl-1-CoA <=> Crotonoyl-CoA. Glutaconyl-1-CoA <=> Crotonoyl-CoA + CO2 (R03028, EC 1.3.8.6, 7.2.4.5). Catalysed by carboxybiotin decarboxylase: C4H11_14045; glutaconyl-CoA/methylmalonyl-CoA decarboxylase subunit gamma: C4H11_14050.
L-Serine <=> O-Acetyl-L-serine. L-Serine + Acetyl-CoA <=> O-Acetyl-L-serine + CoA (R00586, EC 2.3.1.30). Catalysed by serine O-acetyltransferase: C4H11_08990.
Hydrogen sulfide + O-Acetyl-L-serine <=> Acetate + L-Cysteine. O-Acetyl-L-serine + Hydrogen sulfide <=> L-Cysteine + Acetate (R00897, EC 2.5.1.47). Catalysed by cysteine synthase: cysK (C4H11_05285).
L-Serine <=> 5,10-Methylenetetrahydromethanopterin. L-Serine + 5,6,7,8-Tetrahydromethanopterin <=> 5,10-Methylenetetrahydromethanopterin + Glycine + H2O (R09099, EC 2.1.2.1). Catalysed by glycine hydroxymethyltransferase: glyA.
2-Phospho-D-glycerate <=> 3-Phospho-D-glycerate (R01518, EC 5.4.2.12). Catalysed by 2,3-bisphosphoglycerate-independent phosphoglycerate mutase: C4H11_08905; 2,3-bisphosphoglycerate-independent phosphoglycerate mutase: C4H11_07155.
alpha-D-Glucose 6-phosphate <=> beta-D-Fructose 6-phosphate (R02740, EC 5.3.1.9). Catalysed by glucose-6-phosphate isomerase: C4H11_11500.
L-Aspartate 4-semialdehyde <=> (2S,4S)-4-Hydroxy-2,3,4,5-tetrahydrodipicolinate. L-Aspartate 4-semialdehyde + Pyruvate <=> (2S,4S)-4-Hydroxy-2,3,4,5-tetrahydrodipicolinate + H2O (R10147, EC 4.3.3.7). Catalysed by 4-hydroxy-tetrahydrodipicolinate synthase: C4H11_01880.
Ammonia <=> L-Glutamine. ATP + L-Glutamate + Ammonia <=> ADP + Orthophosphate + L-Glutamine (R00253, EC 6.3.1.2). Catalysed by glutamine synthetase: C4H11_02435, C4H11_11760.
3'-Phosphoadenylyl sulfate <=> Adenylyl sulfate. 3'-Phosphoadenylyl sulfate + H2O <=> Adenylyl sulfate + Orthophosphate (R00508, EC 3.1.3.7). Catalysed by bifunctional oligoribonuclease and PAP phosphatase NrnA: C4H11_10185.
UDP-glucose <=> UDP-glucuronate. UDP-glucose + H2O + 2 NAD+ <=> UDP-glucuronate + 2 NADH + 2 H+ (R00286, EC 1.1.1.22). Catalysed by UDPglucose 6-dehydrogenase: C4H11_01445, C4H11_04435.
O-Phospho-L-serine <=> L-Serine. O-Phospho-L-serine + H2O <=> L-Serine + Orthophosphate (R00582, EC 3.1.3.3). Catalysed by phosphoserine phosphatase: serB (C4H11_01460).
D-Fructose 1-phosphate <=> Glycerone phosphate. D-Fructose 1-phosphate <=> Glycerone phosphate + D-Glyceraldehyde (R02568, EC 4.1.2.13). Catalysed by fructose-bisphosphate aldolase, class II: fba.
D-Glucose 1-phosphate <=> alpha-D-Glucose. D-Glucose 1-phosphate + H2O <=> alpha-D-Glucose + Orthophosphate (R00947, EC 3.1.3.10). Catalysed by glucose-1-phosphatase: C4H11_06625.
alpha-D-Glucose <=> beta-D-Glucose (R01602, EC 5.1.3.3). Catalysed by aldose 1-epimerase: C4H11_00935, C4H11_02810.
beta-D-Glucose <=> beta-D-Glucose 6-phosphate. ATP + beta-D-Glucose <=> ADP + beta-D-Glucose 6-phosphate (R01600, EC 2.7.1.2). Catalysed by glucokinase: C4H11_13865.
alpha-D-Glucose <=> alpha-D-Glucose 6-phosphate. ATP + alpha-D-Glucose <=> ADP + alpha-D-Glucose 6-phosphate (R01786, EC 2.7.1.2). Catalysed by glucokinase: C4H11_13865.
D-Glucose 1-phosphate <=> alpha-D-Glucose 6-phosphate (R00959, EC 5.4.2.2). Catalysed by phosphoglucomutase: C4H11_13615.
D-Glucuronate <=> D-Fructuronate (R01482, EC 5.3.1.12). Catalysed by glucuronate isomerase: C4H11_01415.
O-Phospho-L-homoserine <=> L-Threonine. O-Phospho-L-homoserine + H2O <=> L-Threonine + Orthophosphate (R01466, EC 4.2.3.1). Catalysed by threonine synthase: C4H11_07160.
L-Homoserine <=> L-Aspartate 4-semialdehyde. L-Homoserine + NAD+ <=> L-Aspartate 4-semialdehyde + NADH + H+ (R01773, EC 1.1.1.3). Catalysed by bifunctional aspartokinase / homoserine dehydrogenase 1: C4H11_07150.
L-Homoserine <=> L-Aspartate 4-semialdehyde. L-Homoserine + NADP+ <=> L-Aspartate 4-semialdehyde + NADPH + H+ (R01775, EC 1.1.1.3). Catalysed by bifunctional aspartokinase / homoserine dehydrogenase 1: C4H11_07150.
L-Homoserine <=> O-Succinyl-L-homoserine. Succinyl-CoA + L-Homoserine <=> CoA + O-Succinyl-L-homoserine (R01777, EC 2.3.1.46). Catalysed by homoserine O-succinyltransferase/O-acetyltransferase: C4H11_07065.
Pectin <=> Pectate. Pectin + n H2O <=> n Methanol + Pectate (R02362, EC 3.1.1.11). Catalysed by pectinesterase: C4H11_03885.
meso-2,6-Diaminoheptanedioate <=> L-Lysine. meso-2,6-Diaminoheptanedioate <=> L-Lysine + CO2 (R00451, EC 4.1.1.20). Catalysed by diaminopimelate decarboxylase: lysA (C4H11_13265).
2-Carboxy-2,5-dihydro-5-oxofuran-2-acetate <=> 2-Oxo-2,3-dihydrofuran-5-acetate. 2-Carboxy-2,5-dihydro-5-oxofuran-2-acetate <=> 2-Oxo-2,3-dihydrofuran-5-acetate + CO2 (R03470, EC 4.1.1.44). Catalysed by 4-carboxymuconolactone decarboxylase: C4H11_09430.
D-Allose 6-phosphate <=> D-Allulose 6-phosphate (R09030, EC 5.3.1.6). Catalysed by ribose 5-phosphate isomerase B: rpiB.
O-Phospho-L-serine <=> 3-Phosphonooxypyruvate. O-Phospho-L-serine + 2-Oxoglutarate <=> 3-Phosphonooxypyruvate + L-Glutamate (R04173, EC 2.6.1.52). Catalysed by phosphoserine aminotransferase: C4H11_01035.
2,3,4,5-Tetrahydrodipicolinate <=> (2S,4S)-4-Hydroxy-2,3,4,5-tetrahydrodipicolinate. 2,3,4,5-Tetrahydrodipicolinate + NAD+ + H2O <=> (2S,4S)-4-Hydroxy-2,3,4,5-tetrahydrodipicolinate + NADH + H+ (R04198, EC 1.17.1.8). Catalysed by 4-hydroxy-tetrahydrodipicolinate reductase: dapB (C4H11_08960).
2,3,4,5-Tetrahydrodipicolinate <=> (2S,4S)-4-Hydroxy-2,3,4,5-tetrahydrodipicolinate. 2,3,4,5-Tetrahydrodipicolinate + NADP+ + H2O <=> (2S,4S)-4-Hydroxy-2,3,4,5-tetrahydrodipicolinate + NADPH + H+ (R04199, EC 1.17.1.8). Catalysed by 4-hydroxy-tetrahydrodipicolinate reductase: dapB.
N-Succinyl-LL-2,6-diaminoheptanedioate <=> N-Succinyl-2-L-amino-6-oxoheptanedioate. N-Succinyl-LL-2,6-diaminoheptanedioate + 2-Oxoglutarate <=> N-Succinyl-2-L-amino-6-oxoheptanedioate + L-Glutamate (R04475, EC 2.6.1.17). Catalysed by acetylornithine/N-succinyldiaminopimelate aminotransferase: C4H11_09035.
D-Mannonate <=> 2-Dehydro-3-deoxy-D-gluconate. D-Mannonate <=> 2-Dehydro-3-deoxy-D-gluconate + H2O (R05606, EC 4.2.1.8). Catalysed by mannonate dehydratase: uxuA (C4H11_11640).

## Other genes on the map
C4H11_03900: 5-dehydro-4-deoxy-D-glucuronate isomerase [K01815; EC 5.3.1.17]
C4H11_08055: 5-dehydro-4-deoxy-D-glucuronate isomerase [K01815; EC 5.3.1.17]

Name of this pathway: Microbial metabolism in diverse environments - Bacteroides zoogleoformans
KEGG pathway bzg01120
Class: Pathway map

## Modules complete in this genome
Pentose phosphate pathway (Pentose phosphate cycle) (M00004)
Pentose phosphate pathway, oxidative phase, glucose-6P => ribulose-5P (M00006)
Pentose phosphate pathway, non-oxidative phase, fructose-6P => ribose-5P (M00007)
Galacturonate degradation, bacteria, galacturonate => pyruvate + glyceraldehyde-3P (M00631)
Phosphate acetyltransferase-acetate kinase pathway, acetyl-CoA => acetate (M00579)
CAM (Crassulacean acid metabolism), light (M00169)
